# Naphthalene degradation - Brucella suis bv. 2 PT09143
KEGG pathway bsup00626
Organism: Brucella suis bv. 2 PT09143 (Prokaryotes > Bacteria > Alphaproteobacteria > Brucella)
The steps and any description are KEGG's general ones. This genome's genes are matched to them by orthology.
Class: Metabolism > Xenobiotics biodegradation and metabolism

[Reactions]
- 1-Hydroxymethylnaphthalene => 1-Naphthaldehyde. 1-Hydroxymethylnaphthalene + NAD+ <=> 1-Naphthaldehyde + NADH + H+ (R06917, EC 1.1.1.1). Catalysed by alcohol dehydrogenase: BSPT1_I0868, BSPT1_II0673, BSPT1_II0354; S-(hydroxymethyl)glutathione dehydrogenase / alcohol dehydrogenase: BSPT1_I0130; alcohol dehydrogenase, propanol-preferring: BSPT1_I0202, BSPT1_I0651.
- (2-Naphthyl)methanol => 2-Naphthaldehyde. (2-Naphthyl)methanol + NAD+ <=> 2-Naphthaldehyde + NADH + H+ (R06927, EC 1.1.1.1). Catalysed by alcohol dehydrogenase: BSPT1_I0868, BSPT1_II0673, BSPT1_II0354; S-(hydroxymethyl)glutathione dehydrogenase / alcohol dehydrogenase: BSPT1_I0130; alcohol dehydrogenase, propanol-preferring: BSPT1_I0202, BSPT1_I0651.
